One subsystem of iYL1228 strain model KP7362, a genome-scale metabolic model of Klebsiella pneumoniae strain KP7362: 19 reactions and 5 genes.

1. Tetrapeptide L,D-carboxypeptidase (periplasm)
   L-alanine-D-glutamate-meso-2,6-diaminoheptanedioate-D-alanine + H2O -> L-alanine-D-glutamate-meso-2,6-diaminoheptanedioate + D-Alanine  (periplasm)

2. Aconitate isomerase (spontaneous), EC 5.3.3.7
   Trans-Aconitate <-> Cis-Aconitate  (cytosol)
   Genes: KPN_SPONT

3. N-Acetyl-D-glucosamine(anhydrous)N-Acetylmuramyl-tetrapeptide L,D-carboxypeptidase (periplasmic)
   N-Acetyl-D-glucosamine(anhydrous)N-Acetylmuramyl-tetrapeptide + H2O -> D-Alanine + N-Acetyl-D-glucosamine(anhydrous)N-Acetylmuramyl-tripeptide  (periplasm)

4. Agmatine/putrescine antiporter (periplasm)
   Agmatine [periplasm] + Putrescine [cytosol] <-> Agmatine [cytosol] + Putrescine [periplasm]
   Genes: KPN_00537

5. L-2-amino-3-oxobutanoate decarboxylation (spontaneous), EC 1.1.1.381
   L-2-Amino-3-oxobutanoate + H+ -> Aminoacetone + CO2  (cytosol)
   Genes: KPN_SPONT

6. 3',5'-bisphosphate nucleotidase, EC 3.1.3.7, 3.1.3.97
   H2O + Adenosine 3',5'-bisphosphate -> AMP C10H12N5O7P + Phosphate  (cytosol)

7. 2,3-diketo-5-methylthio-1-phosphopentane degradation reaction
   2,3-diketo-5-methylthio-1-phosphopentane + H2O + O2 -> 2-keto-4-methylthiobutyrate + Formate + 2 H+ + Phosphate  (cytosol)

8. 2-keto-4-methylthiobutyrate transamination, EC 2.6.1.5, 2.6.1.57
   2-keto-4-methylthiobutyrate + L-Glutamate -> 2-Oxoglutarate + L-Methionine  (cytosol)

9. 2,3-diketo-5-methylthio-1-phosphopentane degradation reaction
   2,3-diketo-5-methylthio-1-phosphopentane + 3 H2O + 2 Nicotinamide adenine dinucleotide -> 2-keto-4-methylthiobutyrate + Formate + 4 H+ + 2 Nicotinamide adenine dinucleotide - reduced + Phosphate  (cytosol)

10. Dihydroneopterin monophosphate dephosphorylase, EC 3.6.1, 3.6.1.-
   Dihydroneopterin monophosphate + H2O -> Dihydroneopterin + Phosphate  (cytosol)

11. Ferrochelatase, EC 4.99.1.1
   Fe2+ + Protoporphyrin -> 2 H+ + Protoheme C34H30FeN4O4  (cytosol)

12. Beta-fructofuranosidase, EC 3.2.1.26
   H2O + Sucrose 6-phosphate -> D-Fructose + D-Glucose 6-phosphate  (cytosol)
   Genes: KPN_00513

13. Malonyl-ACP transferase, EC 2.3.1.187
   Acetyl-ACP + Malonate -> Acetate + Malonyl-[acyl-carrier protein]  (cytosol)
   Genes: KPN_01563

14. NAD nucleosidase, EC 3.2.2.5, 3.2.2.6, 3.5.1.-
   H2O + Nicotinamide adenine dinucleotide -> ADPribose C15H21N5O14P2 + H+ + Nicotinamide  (cytosol)

15. 2-Octaprenylphenol hydroxylase (anaerobic)
   2-Octaprenylphenol + 2 ATP C10H12N5O13P3 + 3 H2O + Nicotinamide adenine dinucleotide -> 2-Octaprenyl-6-hydroxyphenol + 2 ADP C10H12N5O10P2 + 3 H+ + Nicotinamide adenine dinucleotide - reduced + 2 Phosphate  (cytosol)

16. Pyridoxine 5'-phosphate oxidase (anaerboic
   Nicotinamide adenine dinucleotide + Pyridoxine 5'-phosphate -> H+ + Nicotinamide adenine dinucleotide - reduced + Pyridoxal 5'-phosphate  (cytosol)

17. Phospholipase A2 (phosphatidate, n-C16:1) (periplasm)
   H2O + 1,2-dihexadec-9-enoyl-sn-glycerol 3-phosphate -> 1-hexadec-9-enoyl-sn-glycerol 3-phosphate + H+ + Hexadecenoate (n-C16:1)  (periplasm)
   Genes: pldA

18. Ribose 1-phosphokinase
   ATP C10H12N5O13P3 + Alpha-D-Ribose 1-phosphate -> ADP C10H12N5O10P2 + H+ + D-Ribose 1,5-bisphosphate  (cytosol)

19. Transport (cytoplasm to periplasm)
   Undecaprenyl phosphate-4-amino-4-deoxy-L-arabinose [cytosol] -> Undecaprenyl phosphate-4-amino-4-deoxy-L-arabinose [periplasm]

Subsystem: Exchange